One subsystem of AGORA2 Streptococcus agalactiae STIR CD 27, a genome-scale metabolic model of Streptococcus agalactiae STIR CD 27, version 2.01: 5 reactions and 4 genes.

reaction | equation | compartment | EC | gene rule | PMID
UDP-apiose:apigenin 7-O-beta-D-glucoside 2-O-beta-D-apiofuranosyltransferase | Apigenin 7-O-beta-D-glucoside + UDP-apiose <=> Apigenin 7-O-[beta-D-apiosyl-(1->2)-beta-D-glucoside] + H+ + UDP | cytosol | - | SAG0131_RS116460 | -
Digalacturonate hydrolase | Digalacturonate + H2O <=> 2 D-Galacturonate | cytosol | - | SAG0131_RS118545 | -
a-galactosidase (melibiose) | H2O + Melibiose => D-Galactose + D-glucose | cytosol | 3.2.1.22 | WP_001122132.1 or SAG0131_RS119855 | -
a-galactosidase (stachyose) | H2O + Stachyose <=> D-Galactose + Raffinose | cytosol | 3.2.1.22 | SAG0131_RS119855 or WP_001122132.1 | -
Raffinose galactohydrolase | H2O + Raffinose => D-Galactose + Sucrose | cytosol | 3.2.1.22 | WP_001122132.1 or SAG0131_RS119855 | -

Genes: SAG0131_RS116460, SAG0131_RS118545, WP_001122132.1, SAG0131_RS119855

Subsystem: Plant polysaccharide degradation